Fischerella-sp-NIES-3754 (paromita98/RECONSTRUCTION-OF-GENOME-SCALE-METABOLIC-MODEL): L-tryptophan degradation VI (via tryptamine)
Organism: an organism or community that the file does not name
19 reactions.

1. Tryptamine:oxygen oxidoreductase(deaminating)(flavin-containing), EC 1.4.3.4, 1.4.3.9
   H2O + O2 + Tryptamine -> H2O2 + NH3 + Indoleacetaldehyde  (cytosol)

2. indole-3-acetaldehyde:oxygen oxidoreductase, EC 1.2.3.7
   H2O + O2 + Indoleacetaldehyde -> H+ + H2O2 + Indoleacetate  (cytosol)

3. Tyramine:oxygen oxidoreductase(deaminating)(flavin-containing), EC 1.4.3.4, 1.4.3.9
   H2O + O2 + Tyramine -> H2O2 + NH3 + 4-Hydroxyphenylacetaldehyde  (cytosol)

4. Aminoacetone:oxygen oxidoreductase(deaminating)(flavin-containing), EC 1.4.3.4, 1.4.3.9
   H2O + O2 + Aminoacetone -> H2O2 + NH3 + 2-Oxopropanal  (cytosol)

5. 4-[(1R)-2-Amino-1-hydroxyethyl]-1,2-benzenediol:oxygen oxidoreductase(deaminating)(flavin-containing), EC 1.4.3.4, 1.4.3.9
   H2O + O2 + Arterenol -> H2O2 + NH3 + 3,4-Dihydroxymandelaldehyde  (cytosol)

6. Phenethylamine:oxygen oxidoreductase (deaminating), EC 1.4.3.4, 1.4.3.9
   H2O + O2 + Phenethylamine -> H2O2 + NH3 + alpha-Tolualdehyde  (cytosol)

7. 5-Hydroxytryptamine:oxygen oxidoreductase(deaminating)(flavin-containing), EC 1.4.3.4, 1.4.3.9
   H2O + O2 + Serotonin -> H2O2 + NH3 + 5-Hydroxyindoleacetaldehyde  (cytosol)

8. 4-[(1R)-1-Hydroxy-2-(methylamino)ethyl]-1,2-benzenediol:oxygen oxidoreductase(deaminating)(flavin-containing), EC 1.4.3.4, 1.4.3.9
   H2O + O2 + L-Adrenaline -> H2O2 + 3,4-Dihydroxymandelaldehyde + Methanamine  (cytosol)

9. N-Acetylputrescine:oxygen oxidoreductase(deaminating)(flavin-containing), EC 1.4.3.4, 1.4.3.9
   H2O + O2 + N-Acetylputrescine -> H2O2 + NH3 + N4-Acetylaminobutanal  (cytosol)

10. 4-(2-Aminoethyl)-1,2-benzenediol:oxygen oxidoreductase(deaminating)(flavin-containing), EC 1.4.3.4, 1.4.3.9
   H2O + O2 + Dopamine -> H2O2 + NH3 + Protocatechuatealdehyde  (cytosol)

11. N-Methylhistamine:oxygen oxidoreductase (deaminating) (copper-containing), EC 1.4.3.4, 1.4.3.9
   H2O + O2 + 3-Methylhistamine -> H2O2 + NH3 + Methylimidazoleacetaldehyde  (cytosol)

12. 3-Methoxytyramine:oxygen oxidoreductase (deaminating) (copper-containing), EC 1.4.3.4, 1.4.3.9
   H2O + O2 + 3-Methoxytyramine -> H2O2 + NH3 + 3-Methoxy-4-hydroxyphenylacetaldehyde  (cytosol)

13. L-Normetanephrine:oxygen oxidoreductase (deaminating) (copper-containing), EC 1.4.3.4, 1.4.3.9
   H2O + O2 + L-Normetanephrine -> H2O2 + NH3 + 3-Methoxy-4-hydroxyphenylglycolaldehyde  (cytosol)

14. L-Metanephrine:oxygen oxidoreductase (deaminating) (flavin-containing), EC 1.4.3.4, 1.4.3.9
   H2O + O2 + L-Metanephrine -> H2O2 + Methanamine + 3-Methoxy-4-hydroxyphenylglycolaldehyde  (cytosol)

15. 3-Hydroxykynurenamine:oxygen oxidoreductase(deaminating)(flavin-containing), EC 1.4.3.4, 1.4.3.9
   O2 + 3-Hydroxykynurenamine -> H2O2 + NH3 + Quinoline-4,8-diol  (cytosol)

16. 5-Hydroxykynurenamine:oxygen oxidoreductase(deaminating)(flavin-containing), EC 1.4.3.4, 1.4.3.9
   O2 + 5-Hydroxykynurenamine -> H2O2 + NH3 + Quinoline-4,6-diol  (cytosol)

17. didemethylcitalopram:oxygen oxidoreductase(deaminating)(flavin-containing), EC 1.4.3.4, 1.4.3.9
   H2O + O2 + Didemethylcitalopram -> H2O2 + NH3 + Citalopram aldehyde  (cytosol)

18. Citalopram:oxygen oxidoreductase(deaminating)(flavin-containing), EC 1.4.3.4, 1.4.3.9
   H2O + O2 + Citalopram -> H2O2 + Citalopram aldehyde + (CH3)2NH  (cytosol)

19. Demethylcitalopram:oxygen oxidoreductase(deaminating)(flavin-containing), EC 1.4.3.4, 1.4.3.9
   H2O + O2 + Demethylcitalopram -> H2O2 + Methanamine + Citalopram aldehyde  (cytosol)